Generated by homology with MetaCyc database (JunGeng/Microbiota-D3): nicotine degradation II (pyrrolidine pathway)
Organism: an organism or community that the file does not name
3 reactions and 1 gene.

- pseudooxynicotine + oxygen + H2O → 4-oxo-4-(pyridin-3-yl)butanal + hydrogen peroxide + methylamine in the system. pesudooxynicotine oxidase;pseudooxynicotine oxidase (EC 1.4.3.24), encoded by YP_007823653.1. Rhea 33904.
- 4-oxo-4-(pyridin-3-yl)butanal + NADP+ + H2O → 4-oxo-4-(3-pyridyl)-butanoate + NADPH + 2 H+ in the system. 3-succinoylsemialdehyde-pyridine dehydrogenase (EC 1.2.1.83), encoded by YP_007823653.1. Rhea 34216.
- an oxidized electron carrier + (S)-nicotine → N-methylmyosmine + A(H2) in the system. nicotine dehydrogenase, encoded by YP_007823653.1. PMID 19060159.